uracil degradation I (reductive) in an organism or community that the file does not name
Subsystem of PJ (cumbof/muODE), a genome-scale metabolic model of an organism or community that the file does not name. It holds 8 reactions and 4 genes.

1. N-Carbamoyl-beta-alanine amidohydrolase (rxn00654_c0), EC 3.5.1.6
   H2O + 2 H+ + 3-Ureidopropanoate => CO2 + NH3 + beta-Alanine  (cytosol)
   Genes: CP102285_1_1594 or CP102285_1_389

2. 5,6-Dihydrouracil:NADP+ oxidoreductase (rxn00720_c0), EC 1.3.1.2
   NADP + Hydrouracil <=> H+ + NADPH + Uracil  (cytosol)
   Genes: CP102285_1_1574 or CP102285_1_3766

3. 5,6-Dihydrothymine:NADP+ oxidoreductase (rxn01028_c0), EC 1.3.1.2
   NADP + Dihydrothymine <=> H+ + NADPH + Thymine  (cytosol)
   Genes: CP102285_1_1574 or CP102285_1_3766

4. 3-Ureidoisobutyrate amidohydrolase (rxn03188_c0), EC 3.5.1.6
   H2O + 2 H+ + 3-Ureidoisobutyrate => CO2 + NH3 + 3-Aminoisobutanoate  (cytosol)
   Genes: CP102285_1_1594 or CP102285_1_389

5. 5,6-dihydro-5-fluorouracil:NADP+ 5-oxidoreductase (rxn11754_c0), EC 1.3.1.2
   H+ + NADPH + 5-FU <=> NADP + 5-Fluorodihydrouracil  (cytosol)
   Genes: CP102285_1_1574 or CP102285_1_3766

6. alpha-fluoro-beta-ureidopropionic acid amidohydrolase (rxn11756_c0), EC 3.5.1.6
   H2O + 2 H+ + 2-Fluoro-3-ureidopropionic acid => CO2 + NH3 + alpha-Fluoro-beta-alanine  (cytosol)
   Genes: CP102285_1_1594 or CP102285_1_389

7. 3-Ureidoisobutyrate amidohydrolase (rxn15489_c0), EC 3.5.1.6
   H2O + 2 H+ + 3-Ureidoisobutyrate => CO2 + NH3 + D-3-Amino-isobutanoate  (cytosol)
   Genes: CP102285_1_1594 or CP102285_1_389

8. 3-Ureidoisobutyrate amidohydrolase (rxn15490_c0), EC 3.5.1.6
   H2O + 2 H+ + 3-Ureidoisobutyrate => CO2 + NH3 + L-3-Amino-isobutyrate  (cytosol)
   Genes: CP102285_1_1594 or CP102285_1_389

Genes: CP102285_1_1594, CP102285_1_389, CP102285_1_1574, CP102285_1_3766